Cardiolipin Biosynthesis CL(16:1(9Z)/18:2(9Z,12Z)/18:3(9Z,12Z,15Z)/22:1(13Z)) (SMP0098937, PW099960)

Organism: Drosophila melanogaster
Category: Metabolite Pathway / Metabolic

Summary:
Cardiolipin (CL) is an important component of the inner mitochondrial membrane where it constitutes about 20% of the total lipid composition. It is essential for the optimal function of numerous enzymes that are involved in mitochondrial energy metabolism (Wikipedia). Cardiolipin biosynthesis occurs mainly in the mitochondria, but there also exists an alternative synthesis route for CDP-diacylglycerol that takes place in the endoplasmic reticulum. This second route may supplement this pathway. All membrane-localized enzymes are coloured dark green in the image. First, dihydroxyacetone phosphate (or glycerone phosphate) from glycolysis is used by the cytosolic enzyme glycerol-3-phosphate dehydrogenase [NAD(+)] to synthesize sn-glycerol 3-phosphate. Second, the mitochondrial outer membrane enzyme glycerol-3-phosphate acyltransferase esterifies an acyl-group to the sn-1 position of sn-glycerol 3-phosphate to form 1-acyl-sn-glycerol 3-phosphate (lysophosphatidic acid or LPA). Third, the enzyme 1-acyl-sn-glycerol-3-phosphate acyltransferase converts LPA into phosphatidic acid (PA or 1,2-diacyl-sn-glycerol 3-phosphate) by esterifying an acyl-group to the sn-2 position of the glycerol backbone. PA is then transferred to the inner mitochondrial membrane to continue cardiolipin synthesis. Fourth, magnesium-dependent phosphatidate cytidylyltransferase catalyzes the conversion of PA into CDP-diacylglycerol. Fifth, CDP-diacylglycerol--glycerol-3-phosphate 3-phosphatidyltransferase synthesizes phosphatidylglycerophosphate (PGP). Sixth, phosphatidylglycerophosphatase and protein-tyrosine phosphatase dephosphorylates PGP to form phosphatidylglycerol (PG). Last, cardiolipin synthase catalyzes the synthesis of cardiolipin by transferring a phosphatidyl group from a second CDP-diacylglycerol to PG. It requires a divalent metal cation cofactor.

Steps:
1. NADH + Dihydroxyacetone phosphate + Hydrogen Ion => NAD + Glycerol 3-phosphate; catalyst: Glycerol-3-phosphate dehydrogenase [NAD(+)], cytoplasmic (Gpdh)
2. Palmitoleyl-CoA + Glycerol 3-phosphate => Coenzyme A + LPA(16:1(9Z)/0:0); catalyst: BcDNA.GH07066 (mino)
3. Linoleoyl-CoA + LPA(16:1(9Z)/0:0) => Coenzyme A + PA(16:1(9Z)/18:2(9Z,12Z)); catalyst: 1-acyl-sn-glycerol-3-phosphate acyltransferase (Agpat1)
4. Transport: PA(16:1(9Z)/18:2(9Z,12Z)) [Mitochondrial Outer Membrane] => PA(16:1(9Z)/18:2(9Z,12Z)) [Mitochondrial Inner Membrane]
5. PA(16:1(9Z)/18:2(9Z,12Z)) + Cytidine triphosphate => Pyrophosphate + CDP-DG(16:1(9Z)/18:2(9Z,12Z)); catalyst: Phosphatidate cytidylyltransferase (CdsA-RA); EC 2.7.7.41
6. CDP-DG(16:1(9Z)/18:2(9Z,12Z)) + Glycerol 3-phosphate => Cytidine monophosphate + PGP(16:1(9Z)/18:2(9Z,12Z)); catalyst: CDP-diacylglycerol--glycerol-3-phosphate 3-phosphatidyltransferase (PL D); EC 2.7.8.5
7. Water + PGP(16:1(9Z)/18:2(9Z,12Z)) => PG(16:1(9Z)/18:2(9Z,12Z)) + Phosphate; catalyst: Phosphatidylglycerophosphatase and protein-tyrosine phosphatase 1 (PTPMT1)
8. CDP-DG(18:3(9Z,12Z,15Z)/22:1(13Z)) + PG(16:1(9Z)/18:2(9Z,12Z)) => Cytidine monophosphate + CL(16:1(9Z)/18:2(9Z,12Z)/18:3(9Z,12Z,15Z)/22:1(13Z)); catalyst: Probable cardiolipin synthase (CMP-forming) (CLS)

Linked pathways:
Glycolysis via Dihydroxyacetone phosphate

Proteins:
Phosphatidate cytidylyltransferase (CdsA-RA, B6IDT4); BcDNA.GH07066 (mino, Q9Y137); 1-acyl-sn-glycerol-3-phosphate acyltransferase (Agpat1, Q9VYJ4); Glycerol-3-phosphate dehydrogenase [NAD(+)], cytoplasmic (Gpdh, Q9VML0); CDP-diacylglycerol--glycerol-3-phosphate 3-phosphatidyltransferase (PL D, Q9VE36); Phosphatidylglycerophosphatase and protein-tyrosine phosphatase 1 (PTPMT1, Q9VCI6); Probable cardiolipin synthase (CMP-forming) (CLS, Q9VBN4)

Metabolites:
CDP-DG(16:1(9Z)/18:2(9Z,12Z)); CDP-DG(18:3(9Z,12Z,15Z)/22:1(13Z)); CL(16:1(9Z)/18:2(9Z,12Z)/18:3(9Z,12Z,15Z)/22:1(13Z)); Coenzyme A; Cytidine monophosphate; Cytidine triphosphate; Dihydroxyacetone phosphate; Glycerol 3-phosphate; Hydrogen Ion; LPA(16:1(9Z)/0:0); Linoleoyl-CoA; NAD; NADH; PA(16:1(9Z)/18:2(9Z,12Z)); PG(16:1(9Z)/18:2(9Z,12Z)); PGP(16:1(9Z)/18:2(9Z,12Z)); Palmitoleyl-CoA; Phosphate; Pyrophosphate; Water

References:
PMID 21676256, PMID 22409430, PMID 21985965, PMID 10731132, PMID 12537568, PMID 12537572